Phenylalanine, tyrosine and tryptophan biosynthesis in Spirosoma radiotolerans
Subsystem of KBase model GCF_000974425.1, a genome-scale metabolic model of Spirosoma radiotolerans. It holds 19 reactions and 20 genes.
The model file names no subsystems; reactions are grouped by the subsystem or pathway that their identifiers have in BiGG, VMH, KEGG or MetaCyc, so a group may be only a fragment of its pathway.

- ATP + Shikimate ⇌ ADP + H+ + 3-phosphoshikimate in the cytosol. ATP:shikimate 3-phosphotransferase (EC 2.7.1.71), encoded by SD10_RS13130.
- Phosphoenolpyruvate + 3-phosphoshikimate ⇌ Phosphate + 5-O--1-Carboxyvinyl-3-phosphoshikimate in the cytosol. Phosphoenolpyruvate:3-phosphoshikimate 5-O-(1-carboxyvinyl)-transferase (EC 2.5.1.19), encoded by SD10_RS15685.
- 5-O--1-Carboxyvinyl-3-phosphoshikimate → Phosphate + Chorismate in the cytosol. 5-O-(1-Carboxyvinyl)-3-phosphoshikimate phosphate-lyase (chorismate-forming) (EC 4.2.3.5), encoded by SD10_RS28415.
- L-Glutamine + Chorismate → Pyruvate + L-Glutamate + H+ + Anthranilate in the cytosol. Chorismate pyruvate-lyase (amino-accepting) (EC 4.1.3.27), encoded by SD10_RS27275 and SD10_RS27270.
- Anthranilate + PRPP → PPi + H+ + N-5-phosphoribosyl-anthranilate in the cytosol. N-(5-Phospho-D-ribosyl)anthranilate:pyrophosphate phosphoribosyl-transferase (EC 2.4.2.18), encoded by SD10_RS27265.
- N-5-phosphoribosyl-anthranilate ⇌ 1-(2-carboxyphenylamino)-1-deoxyribulose 5-phosphate in the cytosol. N-(5-Phospho-beta-D-ribosyl)anthranilate ketol-isomerase (EC 5.3.1.24), encoded by SD10_RS18475 and SD10_RS27255 and SD10_RS05355.
- H+ + 1-(2-carboxyphenylamino)-1-deoxyribulose 5-phosphate → H2O + CO2 + Indoleglycerol phosphate in the cytosol. 1-(2-Carboxyphenylamino)-1-deoxy-D-ribulose-5-phosphate carboxy-lyase(cyclizing) (EC 4.1.1.48), encoded by SD10_RS27260.
- Indoleglycerol phosphate ⇌ Glyceraldehyde3-phosphate + indol in the cytosol. (1S,2R)-1-C-(indol-3-yl)glycerol 3-phosphate D-glyceraldehyde-3-phosphate-lyase (EC 4.1.2.8, 4.2.1.20), encoded by SD10_RS27235 and SD10_RS27240.
- L-Serine + indol → H2O + L-Tryptophan in the cytosol. L-serine hydro-lyase (adding indole; L-tryptophan-forming) (EC 4.2.1.122, 4.2.1.20), encoded by SD10_RS27235 and SD10_RS27240.
- NH3 + Chorismate → H2O + Pyruvate + H+ + Anthranilate in the cytosol. chorismate pyruvate-lyase (amino-accepting; anthranilate-forming) (EC 4.1.3.27), encoded by SD10_RS27275 and SD10_RS27270.
- Chorismate → Prephenate in the cytosol. Chorismate pyruvatemutase (EC 5.4.99.5), no gene assigned.
- NAD + Prephenate → NADH + CO2 + p-hydroxyphenylpyruvate in the cytosol. Prephenate:NAD+ oxidoreductase(decarboxylating) (EC 1.3.1.12), encoded by SD10_RS03455.
- NADP + Prephenate → NADPH + CO2 + p-hydroxyphenylpyruvate in the cytosol. Prephenate:NADP+ oxidoreductase(decarboxylating) (EC 1.3.1.13), encoded by SD10_RS03455.
- H+ + Prephenate → H2O + CO2 + Phenylpyruvate in the cytosol. prephenate hydro-lyase (decarboxylating; phenylpyruvate-forming) (EC 4.2.1.51, 4.2.1.91), encoded by SD10_RS08800.
- Oxaloacetate + Pretyrosine ⇌ L-Aspartate + Prephenate in the cytosol. L-arogenate:2-oxoglutarate aminotransferase (EC 2.6.1.57, 2.6.1.78), encoded by SD10_RS03460.
- NADP + Shikimate ⇌ NADPH + H+ + 3-Dehydroshikimate in the cytosol. Shikimate:NADP+ 3-oxidoreductase (EC 1.1.1.25, 1.1.1.282), encoded by SD10_RS06645.
- H2O + Phosphoenolpyruvate + D-Erythrose4-phosphate → Phosphate + DAHP in the cytosol. Phosphoenolpyruvate:D-erythrose-4-phosphate C-(1-carboxyvinyl)transferase (phosphate hydrolysing, 2-carboxy-2-oxoethyl-forming) (EC 2.5.1.54, 4.1.2.15), encoded by SD10_RS25510.
- DAHP → Phosphate + 5-Dehydroquinate in the cytosol. 2-Dehydro-3-deoxy-D-arabino-heptonate 7-phosphate phosphate-lyase (cyclyzing) (EC 4.2.3.4), encoded by SD10_RS20355 and SD10_RS19420.
- 5-Dehydroquinate → H2O + 3-Dehydroshikimate in the cytosol. 3-Dehydroquinate hydro-lyase (EC 4.2.1.10), encoded by SD10_RS09690.